A KEGG organism pathway
Organism: Ralstonia pickettii 12J (Prokaryotes > Bacteria > Betaproteobacteria > Ralstonia)
Genes are placed on KEGG's reference pathway by orthology. The organism may not use every step.

## Reactions
- 2,5-Dioxopentanoate => 2-Oxoglutarate. 2,5-Dioxopentanoate + NADP+ + H2O <=> 2-Oxoglutarate + NADPH + H+ (R00264, EC 1.2.1.26). Catalysed by 2,5-dioxopentanoate dehydrogenase: Rpic_4451.
- D-Ornithine <=> 5-Amino-2-oxopentanoic acid. D-Ornithine + 2-Oxo acid <=> 5-Amino-2-oxopentanoic acid + D-Amino acid (R02459, EC 2.6.1.21). Catalysed by D-alanine transaminase: Rpic_4521.
- D-Arginine <=> 5-Guanidino-2-oxopentanoate. D-Arginine + 2-Oxo acid <=> 5-Guanidino-2-oxopentanoate + D-Amino acid (R02924, EC 2.6.1.21). Catalysed by D-alanine transaminase: Rpic_4521.
- L-Alanine <=> D-Alanine (R00401, EC 5.1.1.1). Catalysed by alanine racemase: Rpic_1244.
- D-Alanine <=> Pyruvate. D-Alanine + 2-Oxoglutarate <=> Pyruvate + D-Glutamate (R01148, EC 2.6.1.21). Catalysed by D-alanine transaminase: Rpic_4521.
- D-Alanine => D-Alanyl-D-alanine. ATP + 2 D-Alanine <=> ADP + Orthophosphate + D-Alanyl-D-alanine (R01150, EC 6.3.2.4). Catalysed by D-alanine-D-alanine ligase: Rpic_3087.
- D-Alanine <=> Pyruvate. D-Amino acid + Pyruvate <=> 2-Oxo acid + D-Alanine (R01344, EC 2.6.1.21). Catalysed by D-alanine transaminase: Rpic_4521.
- D-Glutamate => UDP-N-acetylmuramoyl-L-alanyl-D-glutamate. ATP + UDP-N-acetylmuramoyl-L-alanine + D-Glutamate <=> ADP + Orthophosphate + UDP-N-acetylmuramoyl-L-alanyl-D-glutamate (R02783, EC 6.3.2.9). Catalysed by UDP-N-acetylmuramoylalanine--D-glutamate ligase: Rpic_3091.
- L-Glutamate <=> D-Glutamate (R00260, EC 5.1.1.3). Catalysed by glutamate racemase: Rpic_2103.
- D-Phenylalanine => Phenylpyruvate. D-Phenylalanine + H2O + Quinone <=> Phenylpyruvate + Ammonia + Hydroquinone (R01374, EC 1.4.5.1). Catalysed by D-amino-acid dehydrogenase: Rpic_0796, Rpic_2467, Rpic_4307.
- D-Phenylalanine <=> Phenylpyruvate. D-Phenylalanine + 2-Oxoglutarate <=> Phenylpyruvate + D-Glutamate (R01582, EC 2.6.1.21). Catalysed by D-alanine transaminase: Rpic_4521.
- LL-2,6-Diaminoheptanedioate <=> meso-2,6-Diaminoheptanedioate (R02735, EC 5.1.1.7). Catalysed by diaminopimelate epimerase: Rpic_0039.
- meso-2,6-Diaminoheptanedioate => L-Lysine. meso-2,6-Diaminoheptanedioate <=> L-Lysine + CO2 (R00451, EC 4.1.1.20). Catalysed by diaminopimelate decarboxylase: Rpic_3257.
- D-Lysine => 6-Amino-2-oxohexanoate. D-Lysine + 2-Oxo acid <=> 6-Amino-2-oxohexanoate + D-Amino acid (R02851, EC 2.6.1.21). Catalysed by D-alanine transaminase: Rpic_4521.

Name of this pathway: D-Amino acid metabolism - Ralstonia pickettii 12J
KEGG pathway rpi00470
Class: Metabolism > Metabolism of other amino acids
